blankName (saracardoso/Metabolic_Models): Transport reactions (part 3 of 21)
Organism: Homo sapiens
4034 reactions and 586 genes.

323. Secretion of Noradrenaline  via Secretory Vesicle (ATP Driven) (MAR01555), EC 2.7.7.18
   ATP [cytosol] + H2O [cytosol] + noradrenaline [cytosol] => ADP [cytosol] + H+ [cytosol] + noradrenaline [extracellular] + Pi [cytosol]
   Genes: SLC18A1 or SLC18A2
   Evidence: PMID 12827358, 15383652 Closed in the default model.

324. MAR09615
   Na+ [extracellular] + noradrenaline [extracellular] => Na+ [cytosol] + noradrenaline [cytosol]
   Genes: SLC6A2 or SLC6A3 Closed in the default model.

325. MAR06134
   dehydroepiandrosterone sulfate [extracellular] + HCO3- [cytosol] + S-glutathionyl-2-4-dinitrobenzene [cytosol] => dehydroepiandrosterone sulfate [cytosol] + HCO3- [extracellular] + S-glutathionyl-2-4-dinitrobenzene [extracellular]
   Genes: SLCO1B1
   Evidence: PMID 14579113, 11076396 Closed in the default model.

326. MAR06249
   dehydroepiandrosterone sulfate [extracellular] => dehydroepiandrosterone sulfate [cytosol]
   Genes: ABCC11 or SLCO2B1
   Evidence: PMID 12883891, 12856180, 11023036, 1554704, 18021224, 4553030, 793184, 8725559, 8781017, 12739169 Closed in the default model.

327. MAR08847
   dehydroepiandrosterone sulfate [extracellular] + HCO3- [cytosol] => dehydroepiandrosterone sulfate [cytosol] + HCO3- [extracellular]
   Genes: SLCO1A2 or SLCO1B3 or SLCO1B1 or SLCO2B1 Closed in the default model.

328. MAR05443
   ATP [cytosol] + glutathionyl-leukotriene C4 [cytosol] + H2O [cytosol] => ADP [cytosol] + glutathionyl-leukotriene C4 [extracellular] + H+ [cytosol] + Pi [cytosol]
   Genes: ABCC5 Closed in the default model.

329. MAR06108
   bilirubin [extracellular] + glutathionyl-leukotriene C4 [cytosol] + HCO3- [cytosol] => bilirubin [cytosol] + glutathionyl-leukotriene C4 [extracellular] + HCO3- [extracellular]
   Genes: SLCO1A2 and SLCO1B3
   Evidence: PMID 14579113, 11076396 Closed in the default model.

330. MAR06117
   glutathionyl-leukotriene C4 [cytosol] + HCO3- [cytosol] + reverse triiodthyronine [extracellular] => glutathionyl-leukotriene C4 [extracellular] + HCO3- [extracellular] + reverse triiodthyronine [cytosol]
   Genes: SLCO1A2 and SLCO1B3
   Evidence: PMID 14579113, 11076396 Closed in the default model.

331. MAR06257
   reverse triiodthyronine [cytosol] => reverse triiodthyronine [extracellular]
   Genes: SLCO4A1 or SLCO1B1 or SLCO1C1
   Evidence: PMID 12883891, 12856180, 11023036, 1554704, 18021224, 4553030, 793184, 8725559, 8781017, 12739169 Closed in the default model.

332. MAR06118
   HCO3- [cytosol] + reverse triiodthyronine [extracellular] + S-glutathionyl-2-4-dinitrobenzene [cytosol] => HCO3- [extracellular] + reverse triiodthyronine [cytosol] + S-glutathionyl-2-4-dinitrobenzene [extracellular]
   Genes: SLCO1A2 and SLCO1B3
   Evidence: PMID 14579113, 11076396 Closed in the default model.

333. MAR06119
   HCO3- [cytosol] + reverse triiodthyronine [extracellular] + S-glutathionyl-ethacrynic acid [cytosol] => HCO3- [extracellular] + reverse triiodthyronine [cytosol] + S-glutathionyl-ethacrynic acid [extracellular]
   Genes: SLCO1A2 and SLCO1B3
   Evidence: PMID 14579113, 11076396 Closed in the default model.

334. MAR06123
   arachidonate [extracellular] + glutathionyl-leukotriene C4 [cytosol] + HCO3- [cytosol] => arachidonate [cytosol] + glutathionyl-leukotriene C4 [extracellular] + HCO3- [extracellular]
   Genes: SLCO1B1
   Evidence: PMID 14579113, 11076396 Closed in the default model.

335. MAR00411
   arachidonate [cytosol] + ATP [cytosol] + H2O [cytosol] => ADP [cytosol] + arachidonate [extracellular] + H+ [cytosol] + Pi [cytosol]
   Genes: ABCA1
   Evidence: PMID 16858612 Closed in the default model.

336. MAR00016
   0.0001 (10Z)-heptadecenoic acid + 0.0023 (11Z,14Z)-eicosadienoic acid + 0.0003 (11Z,14Z,17Z)-eicosatrienoic acid + 0.0002 (13Z)-eicosenoic acid + 0.003 (13Z)-octadecenoic acid + 0.0001 (13Z,16Z)-docosadienoic acid + 0.0001 (4Z,7Z,10Z,13Z,16Z)-DPA + 0.0001 (6Z,9Z)-octadecadienoic acid + 0.0001 (6Z,9Z,12Z,15Z,18Z)-TPA + 0.0001 (6Z,9Z,12Z,15Z,18Z,21Z)-THA + 0.0001 (7Z)-octadecenoic acid + 0.0004 (7Z)-tetradecenoic acid + 0.0023 (9E)-tetradecenoic acid + 0.0001 (9Z,12Z,15Z,18Z)-TTA + 0.0001 (9Z,12Z,15Z,18Z,21Z)-TPA + 0.0001 10,13,16,19-docosatetraenoic acid + 0.0001 10,13,16-docosatriynoic acid + 0.0001 12,15,18,21-tetracosatetraenoic acid + 0.0001 13,16,19-docosatrienoic acid + 0.0045 7-palmitoleic acid + 0.0002 8,11-eicosadienoic acid + 0.001 9-eicosenoic acid + 0.0037 9-heptadecylenic acid + 0.0008 adrenic acid + 0.0051 arachidonate + 0.0002 behenic acid + 0.0001 cerotic acid + 0.0001 cis-cetoleic acid + 0.0002 cis-erucic acid + 0.0046 cis-gondoic acid + 0.0204 cis-vaccenic acid + 0.0012 DHA + 0.0021 dihomo-gamma-linolenate + 0.0009 DPA + 0.0009 eicosanoate + 0.0001 elaidate + 0.0009 EPA + 0.0005 gamma-linolenate + 0.0001 henicosanoic acid + 0.0061 lauric acid + 0.0001 lignocerate + 0.1573 linoleate + 0.0073 linolenate + 0.0001 margaric acid + 0.0001 mead acid + 0.035 myristic acid + 0.0001 nervonic acid + 0.0001 nonadecylic acid + 0.383 oleate + 0.0004 omega-3-arachidonic acid + 0.2478 palmitate + 0.0395 palmitolate + 0.0039 pentadecylic acid + 0.0001 physeteric acid + 0.0613 stearate + 0.0001 stearidonic acid + 0.0001 tricosanoic acid + 0.0001 tridecylic acid + 0.0001 ximenic acid => NEFA blood pool out  (extracellular) Closed in the default model.

337. MAR00408
   arachidonate [extracellular] => arachidonate [cytosol]
   Genes: SLC27A6 or FABP3 or SLC27A1 or CD36 or SLC27A3 or FABP2 or FABP1 or FABP7 or FABP5 or SLC27A4 or FABP6 or FABP4 or FABP12 or FABP9
   Evidence: PMID 12883891, 12856180, 11023036, 1554704, 18021224, 4553030, 793184, 8725559, 8781017, 12739169 Closed in the default model.

338. MAR00984
   arachidonate [cytosol] <=> arachidonate [nucleus]

339. Intracellular Transport (MAR00078)
   arachidonate [cytosol] => arachidonate [endoplasmic reticulum] Closed in the default model.

340. ATP-Binding Cassette (ABC) Tcdb:3.A.1.203.3 (MAR02424)
   arachidonate [cytosol] + ATP [cytosol] + H2O [cytosol] => ADP [cytosol] + arachidonate [peroxisome] + H+ [cytosol] + Pi [cytosol]
   Genes: ABCD1
   Evidence: PMID 18619829

341. Utilized Transport (MAR02427)
   arachidonate [cytosol] + L-carnitine [endoplasmic reticulum] => arachidonate [endoplasmic reticulum] + L-carnitine [cytosol]
   Evidence: PMID 17466261 Closed in the default model.

342. MAR08676
   L-carnitine [cytosol] <=> L-carnitine [extracellular]
   Genes: SLC22A4 or SLC22A5

343. MAR08677
   L-carnitine [extracellular] + Na+ [extracellular] => L-carnitine [cytosol] + Na+ [cytosol]
   Genes: SLC22A16 or SLC22A15 or SLC22A5 Closed in the default model.

344. MAR00158
   butyryl-CoA [mitochondria] + L-carnitine [cytosol] => butyryl-CoA [cytosol] + L-carnitine [mitochondria]
   Genes: ELOVL5 or AGPAT4 or PNPLA3 or TAFAZZIN or LPCAT3 or LPGAT1 or MBOAT7 or ESCO1 or MBOAT2 or EGFR or OXSM or AGPAT3 or SLC33A1 or ELOVL6 or ESCO2 or LPCAT4 or HYAL3 or ELOVL2
   Evidence: PMID 14598172, 6361812, 8132483 Closed in the default model.

345. MAR00157
   butyryl-CoA [cytosol] => butyryl-CoA [mitochondria] Closed in the default model.

346. Transport of Hexadecenoate (N-C16:1) via Carnitine Antiport, Mitochondrial (MAR11304), EC 2.7.1.91
   L-carnitine [mitochondria] + palmitolate [cytosol] => L-carnitine [cytosol] + palmitolate [mitochondria]
   Evidence: PMID 22041191 Closed in the default model.

347. MAR02590
   L-carnitine [cytosol] => L-carnitine [mitochondria]
   Genes: SLC25A20 or SLC22A5
   Evidence: PMID 10460205, 1296165, 16288981, 17466261, 2199597, 6219439, 6361812, 8353366 Closed in the default model.

348. MAR03026
   L-carnitine [cytosol] <=> L-carnitine [peroxisome]
   Genes: SLC22A5
   Evidence: PMID 10460205, 1296165, 16288981, 17466261, 2199597, 6219439, 6361812, 8353366

349. Facilitated Diffusion (MAR02278)
   L-carnitine [cytosol] + L-palmitoylcarnitine [peroxisome] <=> L-carnitine [peroxisome] + L-palmitoylcarnitine [cytosol]
   Evidence: PMID 14598172, 1735445, 18406340, 1988962, 2351134, 2355017, 6361812, 7892212, 8132483

350. Esterification of Butyrylcoa to Butyrylcarnitine for Transport (MAR04678)
   butyryl-CoA + L-carnitine <=> CoA + O-butanoylcarnitine  (peroxisome)
   Genes: CROT
   Evidence: PMID 11356164, 15492013

351. Transport of Bytyrylcarnitine from Peroxisomes (MAR04674)
   O-butanoylcarnitine [peroxisome] <=> O-butanoylcarnitine [cytosol]
   Genes: SLC25A20
   Evidence: PMID 11257506

352. Transport of Bytyrylcarnitine into Mitochondrial Matrix (MAR04677)
   O-butanoylcarnitine [cytosol] <=> O-butanoylcarnitine [mitochondria]
   Genes: SLC25A20
   Evidence: PMID 11257506

353. Transport of Butyryl Carnitine (MAR11257)
   O-butanoylcarnitine [extracellular] <=> O-butanoylcarnitine [cytosol]

354. Esterification of Of Hexanoylcoa for Transport into Cytosol (MAR04722)
   hexanoyl-CoA + L-carnitine => CoA + Hexanoyl Carnitine  (peroxisome)
   Genes: CROT
   Evidence: PMID 15492013 Closed in the default model.

355. Transport of Hexanoylcarnitine into Cytosol (MAR04726)
   Hexanoyl Carnitine [peroxisome] => Hexanoyl Carnitine [cytosol]
   Genes: SLC25A20
   Evidence: PMID 11257506 Closed in the default model.

356. Transport of Hexanoyl Carnitine (MAR11261)
   Hexanoyl Carnitine [extracellular] <=> Hexanoyl Carnitine [cytosol]

357. Transport of L-Palmitoylcarnitine (MAR09917)
   L-palmitoylcarnitine [cytosol] + Na+ [cytosol] => Na+ [extracellular] + L-palmitoylcarnitine [extracellular]
   Genes: SLC22A5 Closed in the default model.

358. Transport of L-Palmitoylcarnitine (MAR11276)
   L-palmitoylcarnitine [extracellular] <=> L-palmitoylcarnitine [cytosol]

359. MAR02777
   L-carnitine [cytosol] => L-carnitine [endoplasmic reticulum]
   Genes: SLC22A5
   Evidence: PMID 10460205, 1296165, 16288981, 17466261, 2199597, 6219439, 6361812, 8353366 Closed in the default model.

360. Utilized Transport (MAR02429)
   L-carnitine [endoplasmic reticulum] + palmitate [cytosol] => L-carnitine [cytosol] + palmitate [endoplasmic reticulum]
   Evidence: PMID 17466261 Closed in the default model.

361. L-Carnitine Outward Transport (H+ Antiport) (MAR00137)
   H+ [extracellular] + L-carnitine [cytosol] => H+ [cytosol] + L-carnitine [extracellular]
   Genes: SLC22A4
   Evidence: PMID 12883891 Closed in the default model.

362. Carnitine Transport by Atb0 (MAR09875)
   chloride [extracellular] + L-carnitine [extracellular] + 2 Na+ [extracellular] => chloride [cytosol] + L-carnitine [cytosol] + 2 Na+ [cytosol]
   Genes: SLC6A14 Closed in the default model.

363. Facilitated Diffusion (MAR02279)
   L-carnitine [cytosol] + linoleic-carnitine [peroxisome] => L-carnitine [peroxisome] + linoleic-carnitine [cytosol]
   Evidence: PMID 14598172, 1735445, 18406340, 1988962, 2351134, 2355017, 6361812, 7892212, 8132483

364. Transport of Linoleyl Carnitine, Sodium Symport (MAR09959), EC 3.1.1.4
   linoleic-carnitine [cytosol] + Na+ [cytosol] <=> Na+ [extracellular] + linoleic-carnitine [extracellular]

365. Transport of Linoleyl Carnitine (MAR11273)
   linoleic-carnitine [extracellular] => linoleic-carnitine [cytosol] Closed in the default model.

366. Transport of Linoleyl Carnitine, Diffusion (MAR10383)
   linoleic-carnitine [cytosol] => linoleic-carnitine [extracellular] Closed in the default model.

367. Facilitated Diffusion (MAR02280)
   L-carnitine [cytosol] + arachidonyl-carnitine [peroxisome] => arachidonyl-carnitine [cytosol] + L-carnitine [peroxisome]
   Evidence: PMID 14598172, 1735445, 18406340, 1988962, 2351134, 2355017, 6361812, 7892212, 8132483

368. Utilized Transport (MAR02473)
   gamma-linolenate [endoplasmic reticulum] + L-carnitine [cytosol] => gamma-linolenate [cytosol] + L-carnitine [endoplasmic reticulum]
   Evidence: PMID 17466261 Closed in the default model.

369. MAR00403
   ATP [cytosol] + gamma-linolenate [cytosol] + H2O [cytosol] => ADP [cytosol] + gamma-linolenate [extracellular] + H+ [cytosol] + Pi [cytosol]
   Genes: ABCA1
   Evidence: PMID 16858612

370. MAR00400
   gamma-linolenate [extracellular] => gamma-linolenate [cytosol]
   Genes: SLC27A6 or FABP3 or SLC27A1 or CD36 or SLC27A3 or FABP2 or FABP1 or FABP7 or FABP5 or SLC27A4 or FABP6 or FABP4 or FABP12 or FABP9
   Evidence: PMID 12883891, 12856180, 11023036, 1554704, 18021224, 4553030, 793184, 8725559, 8781017, 12739169 Closed in the default model.

371. Utilized Transport (MAR02431)
   L-carnitine [endoplasmic reticulum] + oleate [cytosol] => L-carnitine [cytosol] + oleate [endoplasmic reticulum]
   Evidence: PMID 17466261 Closed in the default model.

372. Utilized Transport (MAR02474)
   L-carnitine [cytosol] + linolenate [endoplasmic reticulum] => L-carnitine [endoplasmic reticulum] + linolenate [cytosol]
   Evidence: PMID 17466261 Closed in the default model.

373. Utilized Transport (MAR02432)
   L-carnitine [endoplasmic reticulum] + stearidonic acid [cytosol] => L-carnitine [cytosol] + stearidonic acid [endoplasmic reticulum]
   Evidence: PMID 17466261 Closed in the default model.

374. Utilized Transport (MAR02477)
   dihomo-gamma-linolenate [endoplasmic reticulum] + L-carnitine [cytosol] => dihomo-gamma-linolenate [cytosol] + L-carnitine [endoplasmic reticulum]
   Evidence: PMID 17466261 Closed in the default model.

375. MAR00407
   ATP [cytosol] + dihomo-gamma-linolenate [cytosol] + H2O [cytosol] => ADP [cytosol] + dihomo-gamma-linolenate [extracellular] + H+ [cytosol] + Pi [cytosol]
   Genes: ABCA1
   Evidence: PMID 16858612 Closed in the default model.

376. MAR00404
   dihomo-gamma-linolenate [extracellular] => dihomo-gamma-linolenate [cytosol]
   Genes: SLC27A6 or FABP3 or SLC27A1 or CD36 or SLC27A3 or FABP2 or FABP1 or FABP7 or FABP5 or SLC27A4 or FABP6 or FABP4 or FABP12 or FABP9
   Evidence: PMID 12856180, 12883891, 11023036, 1554704, 18021224, 4553030, 793184, 8725559, 8781017, 12739169

377. Utilized Transport (MAR02471)
   L-carnitine [endoplasmic reticulum] + linoleate [cytosol] => L-carnitine [cytosol] + linoleate [endoplasmic reticulum]
   Evidence: PMID 17466261 Closed in the default model.

378. Transport of Hexadecenoate (N-C16:1) via Carnitine Antiport (MAR11303), EC 2.7.8.27
   L-carnitine [extracellular] + palmitolate [cytosol] <=> L-carnitine [cytosol] + palmitolate [extracellular]
   Evidence: PMID 22041191

379. MAR00225
   palmitolate [extracellular] => palmitolate [cytosol]
   Genes: SLC27A6 or FABP3 or SLC27A1 or CD36 or SLC27A3 or FABP2 or FABP1 or FABP7 or FABP5 or SLC27A4 or FABP6 or FABP4 or FABP12 or FABP9
   Evidence: PMID 12856180, 12883891, 11023036, 1554704, 18021224, 4553030, 793184, 8725559, 8781017, 12739169 Closed in the default model.

380. MAR00231
   ATP [cytosol] + H2O [cytosol] + palmitolate [cytosol] => ADP [cytosol] + H+ [cytosol] + palmitolate [extracellular] + Pi [cytosol]
   Genes: ABCA1
   Evidence: PMID 16858612 Closed in the default model.

381. Utilized Transport (MAR02476)
   L-carnitine [endoplasmic reticulum] + palmitolate [cytosol] => L-carnitine [cytosol] + palmitolate [endoplasmic reticulum]
   Evidence: PMID 17466261 Closed in the default model.

382. MAR00351
   ATP [cytosol] + H2O [cytosol] + linolenate [cytosol] => ADP [cytosol] + H+ [cytosol] + linolenate [extracellular] + Pi [cytosol]
   Genes: ABCA1
   Evidence: PMID 16858612 Closed in the default model.

383. MAR00348
   linolenate [extracellular] => linolenate [cytosol]
   Genes: SLC27A6 or FABP3 or SLC27A1 or CD36 or SLC27A3 or FABP2 or FABP1 or FABP7 or FABP5 or SLC27A4 or FABP6 or FABP4 or FABP12 or FABP9
   Evidence: PMID 12883891, 12856180, 11023036, 1554704, 18021224, 4553030, 793184, 8725559, 8781017, 12739169

384. Transport of Octadecenoyl Coeznyme A into the Enterocytes (MAR07155)
   2 oleate [cytosol] <=> 2 oleate [endoplasmic reticulum]
   Genes: FABP1
   Evidence: PMID 9555061, 18511927, 9054409, 9082452, 19019918

385. Palmitate Er Export (MAR01435)
   palmitate [endoplasmic reticulum] => palmitate [cytosol] Closed in the default model.

386. MAR00224
   ATP [cytosol] + H2O [cytosol] + palmitate [cytosol] => ADP [cytosol] + H+ [cytosol] + palmitate [extracellular] + Pi [cytosol]
   Genes: ABCA1
   Evidence: PMID 16858612

387. MAR00216
   palmitate [extracellular] => palmitate [cytosol]
   Genes: SLC27A6 or FABP3 or SLC27A1 or CD36 or SLC27A3 or FABP2 or FABP1 or FABP7 or FABP5 or SLC27A4 or FABP6 or FABP4 or FABP12 or FABP9
   Evidence: PMID 12883891, 12856180, 11023036, 1554704, 18021224, 4553030, 793184, 8725559, 8781017, 12739169 Closed in the default model.

388. ATP-Binding Cassette (ABC) Tcdb:3.A.1.203.3 (MAR02425)
   ATP [cytosol] + H2O [cytosol] + palmitate [cytosol] => ADP [cytosol] + H+ [cytosol] + palmitate [peroxisome] + Pi [cytosol]
   Genes: ABCD1
   Evidence: PMID 18619829

389. MAR09678
   palmitate [peroxisome] => palmitate [cytosol]

390. MAR08939, EC 6.2.1.-
   Na+ [extracellular] + palmitate [extracellular] => Na+ [cytosol] + palmitate [cytosol]
   Genes: SLC27A6 or SLC27A1 or SLC27A3 or SLC27A4 Closed in the default model.

391. Transport of Hexadecanoate (MAR07157)
   ATP [cytosol] + CoA [cytosol] + palmitate [extracellular] => AMP [cytosol] + palmitoyl-CoA [cytosol] + PPi [cytosol]
   Genes: SLC27A4
   Evidence: PMID 10518211, 20086080, 12856180, 26635907 Closed in the default model.

392. MAR03011
   ATP [cytosol] + H2O [cytosol] + palmitoyl-CoA [cytosol] => ADP [cytosol] + H+ [cytosol] + palmitoyl-CoA [peroxisome] + Pi [cytosol]
   Genes: IDH3G or PDZD4 or ABCD1 or SLC6A8 or PNCK or DUSP9 or SSR4 or SRPK3 or BCAP31 or PLXNB3 or L1CAM
   Evidence: PMID 18619829 Closed in the default model.

393. Fatty Acid Intracellular Transport (MAR01633)
   palmitoyl-CoA [cytosol] => palmitoyl-CoA [peroxisome] Closed in the default model.

394. Transport of Palmitoyl Coenzyme A (MAR07190)
   2 palmitoyl-CoA [cytosol] <=> 2 palmitoyl-CoA [endoplasmic reticulum]
   Genes: FABP1
   Evidence: PMID 9555061, 18511927, 9054409, 9082452, 19019918

395. MAR06124
   arachidonate [extracellular] + HCO3- [cytosol] + S-glutathionyl-2-4-dinitrobenzene [cytosol] => arachidonate [cytosol] + HCO3- [extracellular] + S-glutathionyl-2-4-dinitrobenzene [extracellular]
   Genes: SLCO1B1
   Evidence: PMID 14579113, 11076396 Closed in the default model.

396. MAR06125
   arachidonate [extracellular] + HCO3- [cytosol] + S-glutathionyl-ethacrynic acid [cytosol] => arachidonate [cytosol] + HCO3- [extracellular] + S-glutathionyl-ethacrynic acid [extracellular]
   Genes: SLCO1B1
   Evidence: PMID 14579113, 11076396 Closed in the default model.

397. MAR06218
   arachidonate [extracellular] + GSH [cytosol] + HCO3- [cytosol] => arachidonate [cytosol] + GSH [extracellular] + HCO3- [extracellular]
   Genes: SLCO2A1
   Evidence: PMID 11076394, 11076396, 14579113 Closed in the default model.

398. MAR08943, EC 6.2.1.-
   arachidonate [extracellular] + Na+ [extracellular] => arachidonate [cytosol] + Na+ [cytosol]
   Genes: SLC27A6 or SLC27A1 or SLC27A3 or SLC27A4 Closed in the default model.

399. Arachidonate (N-C18:1) Transport by FATP (MAR09870)
   arachidonate [extracellular] + ATP [cytosol] + CoA [cytosol] => AMP [cytosol] + arachidonyl-CoA [cytosol] + PPi [cytosol]
   Genes: SLC27A1 or SLC27A4

400. MAR03014
   arachidonyl-CoA [cytosol] + ATP [cytosol] + H2O [cytosol] => ADP [cytosol] + arachidonyl-CoA [peroxisome] + H+ [cytosol] + Pi [cytosol]
   Genes: IDH3G or PDZD4 or ABCD1 or SLC6A8 or PNCK or DUSP9 or SSR4 or SRPK3 or BCAP31 or PLXNB3 or L1CAM
   Evidence: PMID 18619829 Closed in the default model.

401. Fatty Acid Intracellular Transport (MAR00077), EC 2.3.1.21
   arachidonyl-CoA [cytosol] => arachidonyl-CoA [peroxisome] Closed in the default model.

402. MAR06130
   estrone 3-sulfate [extracellular] + glutathionyl-leukotriene C4 [cytosol] + HCO3- [cytosol] => estrone 3-sulfate [cytosol] + glutathionyl-leukotriene C4 [extracellular] + HCO3- [extracellular]
   Genes: SLCO1B1
   Evidence: PMID 14579113, 11076396 Closed in the default model.

403. MAR07944
   estrone 3-sulfate [cytosol] => estrone 3-sulfate [endoplasmic reticulum] Closed in the default model.

404. Estrone-Sulphate Transport by ABCa11 (MAR09880)
   ATP [cytosol] + estrone 3-sulfate [cytosol] + H2O [cytosol] => ADP [cytosol] + estrone 3-sulfate [extracellular] + H+ [cytosol] + Pi [cytosol]
   Genes: ABCC11

405. MAR06129
   estrone 3-sulfate [extracellular] + HCO3- [cytosol] => estrone 3-sulfate [cytosol] + HCO3- [extracellular]
   Genes: SLCO1A2 or SLCO4A1 or SLCO1B3 or SLCO1B1 or SLCO2B1 or SLCO1C1 or SLCO3A1 Closed in the default model.

406. MAR06131
   estrone 3-sulfate [extracellular] + HCO3- [cytosol] + S-glutathionyl-2-4-dinitrobenzene [cytosol] => estrone 3-sulfate [cytosol] + HCO3- [extracellular] + S-glutathionyl-2-4-dinitrobenzene [extracellular]
   Genes: SLCO1B1
   Evidence: PMID 14579113, 11076396 Closed in the default model.

407. MAR06132
   estrone 3-sulfate [extracellular] + HCO3- [cytosol] + S-glutathionyl-ethacrynic acid [cytosol] => estrone 3-sulfate [cytosol] + HCO3- [extracellular] + S-glutathionyl-ethacrynic acid [extracellular]
   Genes: SLCO1B1
   Evidence: PMID 14579113, 11076396 Closed in the default model.

408. MAR06248
   estrone 3-sulfate [extracellular] => estrone 3-sulfate [cytosol]
   Genes: SLCO2B1
   Evidence: PMID 12883891, 12856180, 11023036, 1554704, 18021224, 4553030, 793184, 8725559, 8781017, 12739169 Closed in the default model.

409. MAR07946
   estrone 3-sulfate [extracellular] + 2 Na+ [extracellular] => estrone 3-sulfate [cytosol] + 2 Na+ [cytosol]
   Genes: SLC10A1 or SLC10A2 Closed in the default model.

410. Estrone-Sulphate Transport by ABCa8 (MAR09881)
   ATP [cytosol] + estrone 3-sulfate [extracellular] + H2O [cytosol] => ADP [cytosol] + estrone 3-sulfate [cytosol] + H+ [cytosol] + Pi [cytosol]
   Genes: ABCA8 Closed in the default model.

411. MAR06139
   glutathionyl-leukotriene C4 [cytosol] + HCO3- [cytosol] + LTD4 [extracellular] => glutathionyl-leukotriene C4 [extracellular] + HCO3- [extracellular] + LTD4 [cytosol]
   Genes: SLCO1B1
   Evidence: PMID 14579113, 11076396 Closed in the default model.

412. MAR06251
   LTD4 [cytosol] <=> LTD4 [extracellular]
   Evidence: PMID 12883891, 12856180, 11023036, 1554704, 18021224, 4553030, 793184, 8725559, 8781017, 12739169

413. MAR06140
   HCO3- [cytosol] + LTD4 [extracellular] + S-glutathionyl-2-4-dinitrobenzene [cytosol] => HCO3- [extracellular] + LTD4 [cytosol] + S-glutathionyl-2-4-dinitrobenzene [extracellular]
   Genes: SLCO1B1
   Evidence: PMID 14579113, 11076396 Closed in the default model.

414. MAR08553
   LTD4 [cytosol] => LTD4 [endoplasmic reticulum] Closed in the default model.

415. MAR06141
   HCO3- [cytosol] + LTD4 [extracellular] + S-glutathionyl-ethacrynic acid [cytosol] => HCO3- [extracellular] + LTD4 [cytosol] + S-glutathionyl-ethacrynic acid [extracellular]
   Genes: SLCO1B1
   Evidence: PMID 14579113, 11076396 Closed in the default model.

416. MAR06219
   GSH [cytosol] + HCO3- [cytosol] + LTD4 [extracellular] => GSH [extracellular] + HCO3- [extracellular] + LTD4 [cytosol]
   Genes: SLCO2A1
   Evidence: PMID 11076394, 11076396, 14579113 Closed in the default model.

417. MAR06145
   glutathionyl-leukotriene C4 [cytosol] + HCO3- [cytosol] + thromboxane B2 [extracellular] => glutathionyl-leukotriene C4 [extracellular] + HCO3- [extracellular] + thromboxane B2 [cytosol]
   Genes: SLCO1B1
   Evidence: PMID 14579113, 11076396 Closed in the default model.

418. MAR06253
   thromboxane B2 [cytosol] <=> thromboxane B2 [extracellular]
   Genes: SLC22A10
   Evidence: PMID 12883891, 12856180, 11023036, 1554704, 18021224, 4553030, 793184, 8725559, 8781017, 12739169

419. MAR06105
   GSH [cytosol] + HCO3- [cytosol] + thromboxane B2 [extracellular] => GSH [extracellular] + HCO3- [extracellular] + thromboxane B2 [cytosol]
   Genes: SLCO1B1
   Evidence: PMID 11076394, 11076396, 14579113 Closed in the default model.

420. Transport of Thromboxane B2 (MAR01316)
   thromboxane B2 [cytosol] => thromboxane B2 [endoplasmic reticulum] Closed in the default model.

421. Transport of Thromboxane B2 (MAR10407)
   ATP [cytosol] + H2O [cytosol] + thromboxane B2 [cytosol] => ADP [cytosol] + H+ [cytosol] + Pi [cytosol] + thromboxane B2 [extracellular]
   Evidence: PMID 15070098 Closed in the default model.

422. MAR06146
   HCO3- [cytosol] + S-glutathionyl-2-4-dinitrobenzene [cytosol] + thromboxane B2 [extracellular] => HCO3- [extracellular] + S-glutathionyl-2-4-dinitrobenzene [extracellular] + thromboxane B2 [cytosol]
   Genes: SLCO1B1
   Evidence: PMID 14579113, 11076396 Closed in the default model.

423. MAR06147
   HCO3- [cytosol] + S-glutathionyl-ethacrynic acid [cytosol] + thromboxane B2 [extracellular] => HCO3- [extracellular] + S-glutathionyl-ethacrynic acid [extracellular] + thromboxane B2 [cytosol]
   Genes: SLCO1B1
   Evidence: PMID 14579113, 11076396 Closed in the default model.

424. MAR06148
   glutathionyl-leukotriene C4 [cytosol] + HCO3- [cytosol] + leukotriene A4 [extracellular] => glutathionyl-leukotriene C4 [extracellular] + HCO3- [extracellular] + leukotriene A4 [cytosol]
   Genes: SLCO1B1
   Evidence: PMID 14579113, 11076396 Closed in the default model.

425. MAR06254
   leukotriene A4 [cytosol] => leukotriene A4 [extracellular]
   Genes: SLC22A10
   Evidence: PMID 12883891, 12856180, 11023036, 1554704, 18021224, 4553030, 793184, 8725559, 8781017, 12739169 Closed in the default model.

426. MAR06149
   HCO3- [cytosol] + leukotriene A4 [extracellular] + S-glutathionyl-2-4-dinitrobenzene [cytosol] => HCO3- [extracellular] + leukotriene A4 [cytosol] + S-glutathionyl-2-4-dinitrobenzene [extracellular]
   Genes: SLCO1B1
   Evidence: PMID 14579113, 11076396 Closed in the default model.

427. MAR01094
   leukotriene A4 [cytosol] => leukotriene A4 [nucleus] Closed in the default model.

428. MAR08914
   leukotriene A4 [cytosol] => leukotriene A4 [endoplasmic reticulum] Closed in the default model.

429. MAR06150
   HCO3- [cytosol] + leukotriene A4 [extracellular] + S-glutathionyl-ethacrynic acid [cytosol] => HCO3- [extracellular] + leukotriene A4 [cytosol] + S-glutathionyl-ethacrynic acid [extracellular]
   Genes: SLCO1B1
   Evidence: PMID 14579113, 11076396 Closed in the default model.

430. MAR06221
   GSH [cytosol] + HCO3- [cytosol] + leukotriene A4 [extracellular] => GSH [extracellular] + HCO3- [extracellular] + leukotriene A4 [cytosol]
   Genes: SLCO2A1
   Evidence: PMID 11076394, 11076396, 14579113 Closed in the default model.

431. MAR06151
   glutathionyl-leukotriene C4 [cytosol] + HCO3- [cytosol] + leukotriene B4 [extracellular] => glutathionyl-leukotriene C4 [extracellular] + HCO3- [extracellular] + leukotriene B4 [cytosol]
   Genes: SLCO1B1
   Evidence: PMID 14579113, 11076396 Closed in the default model.

432. MAR06255
   leukotriene B4 [cytosol] <=> leukotriene B4 [extracellular]
   Genes: SLC22A10
   Evidence: PMID 12883891, 12856180, 11023036, 1554704, 18021224, 4553030, 793184, 8725559, 8781017, 12739169

433. MAR06152
   HCO3- [cytosol] + leukotriene B4 [extracellular] + S-glutathionyl-2-4-dinitrobenzene [cytosol] => HCO3- [extracellular] + leukotriene B4 [cytosol] + S-glutathionyl-2-4-dinitrobenzene [extracellular]
   Genes: SLCO1B1
   Evidence: PMID 14579113, 11076396 Closed in the default model.

434. MAR01104
   leukotriene B4 [cytosol] <=> leukotriene B4 [peroxisome]

435. MAR08915
   leukotriene B4 [cytosol] <=> leukotriene B4 [endoplasmic reticulum]

436. MAR06153
   HCO3- [cytosol] + leukotriene B4 [extracellular] + S-glutathionyl-ethacrynic acid [cytosol] => HCO3- [extracellular] + leukotriene B4 [cytosol] + S-glutathionyl-ethacrynic acid [extracellular]
   Genes: SLCO1B1
   Evidence: PMID 14579113, 11076396 Closed in the default model.

437. MAR06222
   GSH [cytosol] + HCO3- [cytosol] + leukotriene B4 [extracellular] => GSH [extracellular] + HCO3- [extracellular] + leukotriene B4 [cytosol]
   Genes: SLCO2A1
   Evidence: PMID 11076394, 11076396, 14579113 Closed in the default model.

438. MAR06154
   glutathionyl-leukotriene C4 [cytosol] + HCO3- [cytosol] + leukotriene E4 [extracellular] => glutathionyl-leukotriene C4 [extracellular] + HCO3- [extracellular] + leukotriene E4 [cytosol]
   Genes: SLCO1B1
   Evidence: PMID 14579113, 11076396 Closed in the default model.

439. MAR01086
   leukotriene E4 [cytosol] <=> leukotriene E4 [extracellular]
   Genes: SLC22A10
   Evidence: PMID 12883891, 12856180, 11023036, 1554704, 18021224, 4553030, 793184, 8725559, 8781017, 12739169

440. MAR06106
   GSH [cytosol] + HCO3- [cytosol] + leukotriene E4 [extracellular] => GSH [extracellular] + HCO3- [extracellular] + leukotriene E4 [cytosol]
   Genes: SLCO1B1
   Evidence: PMID 11076394, 11076396, 14579113 Closed in the default model.

441. MAR01286
   leukotriene E4 [cytosol] => leukotriene E4 [peroxisome]

442. MAR01089
   leukotriene E4 [cytosol] <=> leukotriene E4 [nucleus]

443. MAR06155
   HCO3- [cytosol] + leukotriene E4 [extracellular] + S-glutathionyl-2-4-dinitrobenzene [cytosol] => HCO3- [extracellular] + leukotriene E4 [cytosol] + S-glutathionyl-2-4-dinitrobenzene [extracellular]
   Genes: SLCO1B1
   Evidence: PMID 14579113, 11076396 Closed in the default model.

444. MAR06156
   HCO3- [cytosol] + leukotriene E4 [extracellular] + S-glutathionyl-ethacrynic acid [cytosol] => HCO3- [extracellular] + leukotriene E4 [cytosol] + S-glutathionyl-ethacrynic acid [extracellular]
   Genes: SLCO1B1
   Evidence: PMID 14579113, 11076396 Closed in the default model.

445. MAR06157
   glutathionyl-leukotriene C4 [cytosol] + HCO3- [cytosol] + leukotriene F4 [extracellular] => glutathionyl-leukotriene C4 [extracellular] + HCO3- [extracellular] + leukotriene F4 [cytosol]
   Genes: SLCO1B1
   Evidence: PMID 14579113, 11076396 Closed in the default model.

446. MAR06256
   leukotriene F4 [cytosol] <=> leukotriene F4 [extracellular]
   Genes: SLC22A10
   Evidence: PMID 12883891, 12856180, 11023036, 1554704, 18021224, 4553030, 793184, 8725559, 8781017, 12739169

447. MAR06158
   HCO3- [cytosol] + leukotriene F4 [extracellular] + S-glutathionyl-2-4-dinitrobenzene [cytosol] => HCO3- [extracellular] + leukotriene F4 [cytosol] + S-glutathionyl-2-4-dinitrobenzene [extracellular]
   Genes: SLCO1B1
   Evidence: PMID 14579113, 11076396 Closed in the default model.

448. MAR06159
   HCO3- [cytosol] + leukotriene F4 [extracellular] + S-glutathionyl-ethacrynic acid [cytosol] => HCO3- [extracellular] + leukotriene F4 [cytosol] + S-glutathionyl-ethacrynic acid [extracellular]
   Genes: SLCO1B1
   Evidence: PMID 14579113, 11076396 Closed in the default model.

449. MAR06223
   GSH [cytosol] + HCO3- [cytosol] + leukotriene F4 [extracellular] => GSH [extracellular] + HCO3- [extracellular] + leukotriene F4 [cytosol]
   Genes: SLCO2A1
   Evidence: PMID 11076394, 11076396, 14579113 Closed in the default model.

450. MAR06160
   bilirubin-monoglucuronoside [extracellular] + glutathionyl-leukotriene C4 [cytosol] + HCO3- [cytosol] => bilirubin-monoglucuronoside [cytosol] + glutathionyl-leukotriene C4 [extracellular] + HCO3- [extracellular]
   Genes: SLCO1B1
   Evidence: PMID 14579113, 11076396 Closed in the default model.

451. MAR06258
   bilirubin-monoglucuronoside [cytosol] => bilirubin-monoglucuronoside [extracellular]
   Genes: SLC22A10
   Evidence: PMID 12883891, 12856180, 11023036, 1554704, 18021224, 4553030, 793184, 8725559, 8781017, 12739169 Closed in the default model.

452. MAR06107
   bilirubin-monoglucuronoside [extracellular] + GSH [cytosol] + HCO3- [cytosol] => bilirubin-monoglucuronoside [cytosol] + GSH [extracellular] + HCO3- [extracellular]
   Genes: SLCO1B1
   Evidence: PMID 11076394, 11076396, 14579113 Closed in the default model.

453. MAR08633
   ATP [cytosol] + bilirubin-monoglucuronoside [cytosol] + H2O [cytosol] => ADP [cytosol] + bilirubin-monoglucuronoside [extracellular] + H+ [cytosol] + Pi [cytosol]
   Genes: ABCC1 Closed in the default model.

454. MAR06161
   bilirubin-monoglucuronoside [extracellular] + HCO3- [cytosol] + S-glutathionyl-2-4-dinitrobenzene [cytosol] => bilirubin-monoglucuronoside [cytosol] + HCO3- [extracellular] + S-glutathionyl-2-4-dinitrobenzene [extracellular]
   Genes: SLCO1B1
   Evidence: PMID 14579113, 11076396 Closed in the default model.

455. Glucuronidated Compound Transport (MAR00090)
   bilirubin-monoglucuronoside [cytosol] => bilirubin-monoglucuronoside [endoplasmic reticulum] Closed in the default model.

456. MAR01897
   ATP [endoplasmic reticulum] + bilirubin-monoglucuronoside [endoplasmic reticulum] + H2O [endoplasmic reticulum] => ADP [endoplasmic reticulum] + bilirubin-monoglucuronoside [extracellular] + H+ [endoplasmic reticulum] + Pi [endoplasmic reticulum]
   Genes: ABCC2 or ABCC1
   Evidence: PMID 16983557, 16847695 Closed in the default model.

457. MAR06162
   bilirubin-monoglucuronoside [extracellular] + HCO3- [cytosol] + S-glutathionyl-ethacrynic acid [cytosol] => bilirubin-monoglucuronoside [cytosol] + HCO3- [extracellular] + S-glutathionyl-ethacrynic acid [extracellular]
   Genes: SLCO1B1
   Evidence: PMID 14579113, 11076396 Closed in the default model.

458. MAR08632
   bilirubin-monoglucuronoside [extracellular] + HCO3- [cytosol] => bilirubin-monoglucuronoside [cytosol] + HCO3- [extracellular]
   Genes: SLCO1B3 or SLCO1B1 Closed in the default model.

459. MAR06163
   glutathionyl-leukotriene C4 [cytosol] + HCO3- [cytosol] + prostaglandin A1 [extracellular] => glutathionyl-leukotriene C4 [extracellular] + HCO3- [extracellular] + prostaglandin A1 [cytosol]
   Genes: SLCO1B1
   Evidence: PMID 14579113, 11076396 Closed in the default model.

460. MAR06259
   prostaglandin A1 [cytosol] <=> prostaglandin A1 [extracellular]
   Genes: SLC22A10
   Evidence: PMID 12883891, 12856180, 11023036, 1554704, 18021224, 4553030, 793184, 8725559, 8781017, 12739169

461. MAR06164
   HCO3- [cytosol] + prostaglandin A1 [extracellular] + S-glutathionyl-2-4-dinitrobenzene [cytosol] => HCO3- [extracellular] + prostaglandin A1 [cytosol] + S-glutathionyl-2-4-dinitrobenzene [extracellular]
   Genes: SLCO1B1
   Evidence: PMID 14579113, 11076396 Closed in the default model.

462. MAR06165
   HCO3- [cytosol] + prostaglandin A1 [extracellular] + S-glutathionyl-ethacrynic acid [cytosol] => HCO3- [extracellular] + prostaglandin A1 [cytosol] + S-glutathionyl-ethacrynic acid [extracellular]
   Genes: SLCO1B1
   Evidence: PMID 14579113, 11076396 Closed in the default model.

463. MAR06224
   GSH [cytosol] + HCO3- [cytosol] + prostaglandin A1 [extracellular] => GSH [extracellular] + HCO3- [extracellular] + prostaglandin A1 [cytosol]
   Genes: SLCO2A1
   Evidence: PMID 11076394, 11076396, 14579113 Closed in the default model.

464. MAR06166
   glutathionyl-leukotriene C4 [cytosol] + HCO3- [cytosol] + prostaglandin A2 [extracellular] => glutathionyl-leukotriene C4 [extracellular] + HCO3- [extracellular] + prostaglandin A2 [cytosol]
   Genes: SLCO1B1
   Evidence: PMID 14579113, 11076396 Closed in the default model.

465. MAR06260
   prostaglandin A2 [cytosol] <=> prostaglandin A2 [extracellular]
   Evidence: PMID 12883891, 12856180, 11023036, 1554704, 18021224, 4553030, 793184, 8725559, 8781017, 12739169

466. MAR06167
   HCO3- [cytosol] + prostaglandin A2 [extracellular] + S-glutathionyl-2-4-dinitrobenzene [cytosol] => HCO3- [extracellular] + prostaglandin A2 [cytosol] + S-glutathionyl-2-4-dinitrobenzene [extracellular]
   Genes: SLCO1B1
   Evidence: PMID 14579113, 11076396 Closed in the default model.

467. Transport of Prostaglandin A2, Lactate Antiport (MAR10022)
   L-lactate [extracellular] + prostaglandin A2 [cytosol] => L-lactate [cytosol] + prostaglandin A2 [extracellular]
   Evidence: PMID 11997326 Closed in the default model.

468. MAR06042
   L-lactate [cytosol] + propanoate [extracellular] => L-lactate [extracellular] + propanoate [cytosol]
   Genes: SLC16A8 or SLC16A6 or SLC16A7 or SLC16A3 or SLC16A1 or SLC16A4 or SLC16A5
   Evidence: PMID 12739169 Closed in the default model.

469. MAR06011
   2-hydroxybutyrate [cytosol] + L-lactate [extracellular] => 2-hydroxybutyrate [extracellular] + L-lactate [cytosol]
   Genes: SLC16A8 or SLC16A6 or SLC16A7 or SLC16A3 or SLC16A1 or SLC16A4 or SLC16A5
   Evidence: PMID 12739169 Closed in the default model.

470. MAR06048
   butyrate [extracellular] + L-lactate [cytosol] => butyrate [cytosol] + L-lactate [extracellular]
   Genes: SLC16A8 or SLC16A6 or SLC16A7 or SLC16A3 or SLC16A1 or SLC16A4 or SLC16A5
   Evidence: PMID 12739169 Closed in the default model.

471. MAR06043
   butyrate [cytosol] + propanoate [extracellular] => butyrate [extracellular] + propanoate [cytosol]
   Genes: SLC16A8 or SLC16A6 or SLC16A7 or SLC16A3 or SLC16A1 or SLC16A4 or SLC16A5
   Evidence: PMID 12739169 Closed in the default model.

472. MAR06052
   (R)-3-hydroxybutanoate [cytosol] + butyrate [extracellular] => (R)-3-hydroxybutanoate [extracellular] + butyrate [cytosol]
   Genes: SLC16A8 or SLC16A6 or SLC16A7 or SLC16A3 or SLC16A1 or SLC16A4 or SLC16A5
   Evidence: PMID 12739169 Closed in the default model.

473. MAR06051
   butyrate [cytosol] + retinoate [extracellular] => butyrate [extracellular] + retinoate [cytosol]
   Genes: SLC16A8 or SLC16A6 or SLC16A7 or SLC16A3 or SLC16A1 or SLC16A4 or SLC16A5
   Evidence: PMID 12739169 Closed in the default model.

474. Butyrate Transport by Smct1 (MAR09874)
   butyrate [extracellular] + Na+ [extracellular] => butyrate [cytosol] + Na+ [cytosol]
   Genes: SLC5A8 Closed in the default model.

475. Butyrate Mitochondrial Transport via Proton Symport, Reversible (MAR00097)
   butyrate [cytosol] + H+ [cytosol] => H+ [mitochondria] + butyrate [mitochondria]
   Genes: SLC16A1 Closed in the default model.